One subsystem of AGORA2 Blautia gnavus ERR171257, a genome-scale metabolic model of Blautia gnavus ERR171257, version 2.01: 41 reactions and 34 genes.

1. Adenylate Kinase, EC 2.7.4.3
   AMP + ATP ⇌ 2 ADP  (cytosol)
   Genes: ERR171257.contigs.RAST.CDS.1419

2. adenylate kinase (Inorganic triphosphate), EC 2.7.4.3
   AMP + triphosphate(5-) ⇌ ADP + Diphosphate  (cytosol)
   Genes: ERR171257.contigs.RAST.CDS.1419

3. ADPribose Diphosphatase, EC 3.6.1.13
   ADPribose + H2O → AMP + 2 H+ + alpha-D-Ribose 5-phosphate  (cytosol)
   Genes: ERR171257.contigs.RAST.CDS.2535 or ERR171257.contigs.RAST.CDS.2832

4. Adenylosuccinate Synthase, EC 6.3.4.4
   L-aspartate + GTP + IMP → N6-(1,2-Dicarboxyethyl)-AMP + GDP + 2 H+ + phosphate  (cytosol)
   Genes: ERR171257.contigs.RAST.CDS.2541

5. 3, 5-Bisphosphate Nucleotidase, EC 3.1.3.7, 3.1.3.97
   H2O + adenosine 3,5-bismonophosphate(4-) → AMP + phosphate  (cytosol)

6. ATPcytidine 5-Phosphotransferase, EC 2.7.1.213, 2.7.1.48
   ATP + Cytidine → ADP + CMP + H+  (cytosol)
   Genes: ERR171257.contigs.RAST.CDS.538 or ERR171257.contigs.RAST.CDS.2572

7. cytidine kinase (GTP), EC 2.7.1.213, 2.7.1.48
   Cytidine + GTP → CMP + GDP + H+  (cytosol)
   Genes: ERR171257.contigs.RAST.CDS.538 or ERR171257.contigs.RAST.CDS.2572

8. ITPcytidine 5-phosphotransferase, EC 2.7.4.14
   Cytidine + ITP(3-) → CMP + H+ + IDP(3-)  (cytosol)
   Genes: ERR171257.contigs.RAST.CDS.368 or ERR171257.contigs.RAST.CDS.1108 or ERR171257.contigs.RAST.CDS.2380 or ERR171257.contigs.RAST.CDS.1637 or ERR171257.contigs.RAST.CDS.2777 or ERR171257.contigs.RAST.CDS.1598

9. Cytidylate Kinase (CMP), EC 2.7.4.14, 2.7.4.25
   ATP + CMP ⇌ ADP + CDP  (cytosol)
   Genes: ERR171257.contigs.RAST.CDS.1108 or ERR171257.contigs.RAST.CDS.2380 or ERR171257.contigs.RAST.CDS.368 or ERR171257.contigs.RAST.CDS.1637 or ERR171257.contigs.RAST.CDS.2777 or ERR171257.contigs.RAST.CDS.1598

10. Nucleoside-Diphosphate Kinase (ATP:CDP), EC 2.7.4.6
   ATP + CDP ⇌ ADP + CTP  (cytosol)

11. ribonucleoside-triphosphate reductase (CTP), EC 1.17.4.2
   CTP + Reduced thioredoxin → dCTP + H2O + Oxidized thioredoxin  (cytosol)
   Genes: ERR171257.contigs.RAST.CDS.2964 or ERR171257.contigs.RAST.CDS.2554

12. Ribonucleoside-Diphosphate Reductase (CDP), EC 1.17.4.1
   CDP + Reduced thioredoxin → dCDP + H2O + Oxidized thioredoxin  (cytosol)
   Genes: ERR171257.contigs.RAST.CDS.1448 or ERR171257.contigs.RAST.CDS.1449

13. Cytidylate Kinase (dCMP), EC 2.7.4.13, 2.7.4.14, 2.7.4.25
   ATP + dCMP ⇌ ADP + dCDP  (cytosol)
   Genes: ERR171257.contigs.RAST.CDS.2777 or ERR171257.contigs.RAST.CDS.1598 or ERR171257.contigs.RAST.CDS.1108 or ERR171257.contigs.RAST.CDS.2380 or ERR171257.contigs.RAST.CDS.368 or ERR171257.contigs.RAST.CDS.1637

14. Deoxyadenosine Deaminase, EC 3.5.4.4
   2-deoxyadenosine + H2O + H+ → Deoxyinosine + Ammonium  (cytosol)
   Genes: ERR171257.contigs.RAST.CDS.1505

15. Deoxyguanylate Kinase (dGMP:ATP), EC 2.7.4.12, 2.7.4.13, 2.7.4.8
   ATP + dGMP ⇌ ADP + dGDP  (cytosol)
   Genes: ERR171257.contigs.RAST.CDS.461 or ERR171257.contigs.RAST.CDS.2706

16. Deoxyuridine Kinase (ATP:Deoxyuridine), EC 2.7.1.145, 2.7.1.21
   ATP + Deoxyuridine → ADP + dUMP + H+  (cytosol)
   Genes: ERR171257.contigs.RAST.CDS.2715

17. Thymidylate Synthase, EC 2.1.1.45
   dUMP + 5,10-Methylenetetrahydrofolate → 7,8-Dihydrofolate + dTMP  (cytosol)
   Genes: ERR171257.contigs.RAST.CDS.2225

18. DTMP Kinase, EC 2.7.4.12, 2.7.4.13, 2.7.4.9
   ATP + dTMP → ADP + dTDP  (cytosol)

19. Nucleoside-Diphosphate Kinase (ATP:dTDP), EC 2.7.4.6
   ATP + dTDP ⇌ ADP + dTTP  (cytosol)

20. Deoxyuridine Phosphorylase, EC 2.4.2.1, 2.4.2.2, 2.4.2.3, 2.4.2.4
   Deoxyuridine + phosphate ⇌ 2-Deoxy-D-ribose 1-phosphate + uracil  (cytosol)
   Genes: (ERR171257.contigs.RAST.CDS.1503 or ERR171257.contigs.RAST.CDS.2816) or ERR171257.contigs.RAST.CDS.1499

21. IMP Dehydrogenase, EC 1.1.1.205
   H2O + IMP + NAD+ → H+ + NADH + Xanthosine 5-phosphate  (cytosol)
   Genes: ERR171257.contigs.RAST.CDS.612 or ERR171257.contigs.RAST.CDS.2795

22. GMP Synthase, EC 6.3.5.2
   ATP + L-glutamine + H2O + Xanthosine 5-phosphate → AMP + L-glutamate + GMP + 2 H+ + Diphosphate  (cytosol)
   Genes: ERR171257.contigs.RAST.CDS.1349

23. Guanylate Kinase (GMP:ATP), EC 2.7.4.8
   ATP + GMP ⇌ ADP + GDP  (cytosol)
   Genes: ERR171257.contigs.RAST.CDS.461 or ERR171257.contigs.RAST.CDS.2706

24. guanylate kinase (GMPdATP), EC 2.7.4.8
   dATP + GMP ⇌ dADP + GDP  (cytosol)
   Genes: ERR171257.contigs.RAST.CDS.461 or ERR171257.contigs.RAST.CDS.2706

25. ATP:AMP Phosphotransferase Ec:2.7.4.11
   ATP + dAMP(2-) ⇌ ADP + dADP  (cytosol)
   Genes: ERR171257.contigs.RAST.CDS.1419

26. Nucleoside-Diphosphate Kinase (ATP:GDP), EC 2.7.4.6
   ATP + GDP ⇌ ADP + GTP  (cytosol)

27. Nucleoside-Diphosphate Kinase (ATP:UDP), EC 2.7.4.6
   ATP + UDP ⇌ ADP + UTP  (cytosol)

28. CTP Synthase (NH3), EC 6.3.4.2
   ATP + Ammonium + UTP → ADP + CTP + 2 H+ + phosphate  (cytosol)
   Genes: ERR171257.contigs.RAST.CDS.2201

29. UTPcytidine 5-phosphotransferase, EC 2.7.1.48
   Cytidine + UTP → CMP + H+ + UDP  (cytosol)
   Genes: ERR171257.contigs.RAST.CDS.538 or ERR171257.contigs.RAST.CDS.2572

30. ribonucleoside-triphosphate reductase (UTP), EC 1.17.4.2
   Reduced thioredoxin + UTP → dUTP + H2O + Oxidized thioredoxin  (cytosol)
   Genes: ERR171257.contigs.RAST.CDS.2554 or ERR171257.contigs.RAST.CDS.2964

31. Purine-Nucleoside Phosphorylase (Adenosine), EC 2.4.2.1
   Adenosine + phosphate ⇌ Adenine + alpha-D-Ribose 1-phosphate  (cytosol)
   Genes: ERR171257.contigs.RAST.CDS.2816 or ERR171257.contigs.RAST.CDS.1503

32. adenine deaminase, EC 3.5.4.2
   Adenine + H2O + H+ → Hypoxanthine + Ammonium  (cytosol)
   Genes: ERR171257.contigs.RAST.CDS.2273 or ERR171257.contigs.RAST.CDS.2272

33. hypoxanthine dehydrogenase, EC 1.17.1.4
   H2O + Hypoxanthine + NAD+ → H+ + NADH + Xanthine  (cytosol)
   Genes: (ERR171257.contigs.RAST.CDS.555 or ERR171257.contigs.RAST.CDS.1237) or ERR171257.contigs.RAST.CDS.1238 or ERR171257.contigs.RAST.CDS.1239

34. Purine-Nucleoside Phosphorylase (Xanthosine), EC 2.4.2.-, 2.4.2.1
   phosphate + xanthosine ⇌ alpha-D-Ribose 1-phosphate + Xanthine  (cytosol)
   Genes: ERR171257.contigs.RAST.CDS.1503 or ERR171257.contigs.RAST.CDS.2816

35. Ribonucleoside-Diphosphate Reductase (ADP), EC 1.17.4.1
   ADP + Reduced thioredoxin → dADP + H2O + Oxidized thioredoxin  (cytosol)
   Genes: ERR171257.contigs.RAST.CDS.1448 or ERR171257.contigs.RAST.CDS.1449

36. Ribonucleoside-Diphosphate Reductase (GDP), EC 1.17.4.1
   GDP + Reduced thioredoxin → dGDP + H2O + Oxidized thioredoxin  (cytosol)
   Genes: ERR171257.contigs.RAST.CDS.1448 or ERR171257.contigs.RAST.CDS.1449

37. Ribonucleoside-Diphosphate Reductase (UDP), EC 1.17.4.1
   Reduced thioredoxin + UDP → dUDP + H2O + Oxidized thioredoxin  (cytosol)
   Genes: ERR171257.contigs.RAST.CDS.1448 or ERR171257.contigs.RAST.CDS.1449

38. ribonucleoside-triphosphate reductase (ATP), EC 1.17.4.2
   ATP + Reduced thioredoxin → dATP + H2O + Oxidized thioredoxin  (cytosol)
   Genes: ERR171257.contigs.RAST.CDS.2554 or ERR171257.contigs.RAST.CDS.2964

39. ribonucleoside-triphosphate reductase (GTP), EC 1.17.4.2
   GTP + Reduced thioredoxin → dGTP + H2O + Oxidized thioredoxin  (cytosol)
   Genes: ERR171257.contigs.RAST.CDS.2964 or ERR171257.contigs.RAST.CDS.2554

40. Thymidine Kinase (ATP:Thymidine), EC 2.7.1.145, 2.7.1.21
   ATP + Thymidine → ADP + dTMP + H+  (cytosol)
   Genes: ERR171257.contigs.RAST.CDS.2715

41. UMP Kinase, EC 2.7.4.14, 2.7.4.22, 2.7.4.4
   ATP + UMP ⇌ ADP + UDP  (cytosol)

Subsystem: Nucleotide interconversion